Glycerolipid metabolism;Utilization of phospholipids in Plasmodium falciparum 3D7
Subsystem of pfal (Chenmengpin/computational-biology), a genome-scale metabolic model of Plasmodium falciparum 3D7. It holds 3 reactions and 1 gene.

- 1-monoacyl glycerol(16:0) + H2O -> Glycerol + H+ + Hexadecanoate(n-C16:0) in the cytosol. 1-acylglycerolacyl hydrolase(16:0), encoded by XL2.
- 1-monoacyl glycerol(18:0) + H2O -> Glycerol + H+ + octadecanoate(n-C18:0) in the cytosol. 1-acylglycerolacyl hydrolase(18:0), encoded by XL2.
- 1-monoacyl glycerol(18:1) + H2O -> Glycerol + H+ + octadecenoate(n-C18:1) in the cytosol. 1-acylglycerolacyl hydrolase(18:1(11Z)), encoded by XL2.